Drug metabolism - other enzymes in Prevotella sp. CAG:1092 (metagenomic species pangenome msp_0598)
Subsystem of Gut microbiome atlas model msp_0598, a genome-scale metabolic model of Prevotella sp. CAG:1092 (metagenomic species pangenome msp_0598). It holds 13 reactions.
The model file names no subsystems; reactions are grouped by the subsystem or pathway that their identifiers have in BiGG, VMH, KEGG or MetaCyc, so a group may be only a fragment of its pathway.

1. 5'-deoxy-5-fluorocytidine aminohydrolase, EC 3.5.4.5
   NH3 + Doxifluridine -> H2O + H+ + 5'-Deoxy-5-fluorocytidine  (cytosol)

2. 5'-deoxy-5-fluorouridine:phosphate deoxy-alpha-D-ribosyltransferase, EC 2.4.2.4
   Phosphate + H+ + Doxifluridine <-> 5-FU + 5-Deoxyribose-1-phosphate  (cytosol)

3. 5-fluorouridine:phosphate alpha-D-ribosyltransferase, EC 2.4.2.3
   Ribose 1-phosphate + 5-FU <-> Phosphate + H+ + 5-Fluorouridine  (cytosol)

4. ATP:5-fluorouridine 5'-phosphotransferase, EC 2.7.1.48
   ATP + 5-Fluorouridine <-> ADP + 5-Fluorouridine monophosphate  (cytosol)

5. 5-fluorodeoxyuridine:phosphate deoxy-alpha-D-ribosyltransferase, EC 2.4.2.4
   deoxyribose-1-phosphate + 5-FU <-> Phosphate + H+ + Floxuridine  (cytosol)

6. ATP:5-fluorodeoxyuridine 5'-phosphotransferase, EC 2.7.1.21
   ATP + Floxuridine -> ADP + 5-Fluorodeoxyuridine monophosphate  (cytosol)

7. 5-fluorouridine monophosphate:diphosphate, EC 2.4.2.10
   PRPP + 5-FU -> PPi + 5-Fluorouridine monophosphate  (cytosol)

8. 6-thioinosine 5'-monophosphate:diphosphate, EC 2.4.2.8
   PRPP + Mercaptopurine <-> PPi + 6-Thioinosine 5'-monophosphate  (cytosol)

9. 6-thioinosine 5'-monophosphate:NAD+ oxidoreductase, EC 1.1.1.205
   H2O + NAD + 6-Thioinosine 5'-monophosphate <-> NADH + H+ + 6-Thioxanthine 5'-monophosphate  (cytosol)

10. 6-methylthiopurine 5'-monophosphate ribonucleotide:diphosphate, EC 2.4.2.8
   PRPP + 6-Methylmercaptopurine -> PPi + 6-Methylthioinosine-5'-monophosphate  (cytosol)

11. 6-thioguanosine monophosphate:diphosphate, EC 2.4.2.8
   PRPP + Thioguanine <-> PPi + 6-Thioguanosine monophosphate  (cytosol)

12. 6-thioxanthine 5'-monophosphate:L-glutamine amido-ligase, EC 6.3.5.2
   PPi + AMP + L-Glutamate + H+ + 6-Thioguanosine monophosphate -> H2O + ATP + L-Glutamine + 6-Thioxanthine 5'-monophosphate  (cytosol)

13. SN38 glucuronide glucuronosohydrolase, EC 3.2.1.31
   H2O + SN-38G -> Glucuronate + SN-38  (cytosol)